A KEGG organism pathway
Organism: Xenorhabdus budapestensis (Prokaryotes > Bacteria > Enterobacteria > Xenorhabdus) (part 2 of 2)
Genes are placed on KEGG's reference pathway by orthology. The organism may not use every step.

Further reactions
2'-Aminobiphenyl-2,3-diol <=> 2-Hydroxy-6-oxo-(2'-aminophenyl)-hexa-2,4-dienoate. 2'-Aminobiphenyl-2,3-diol + Oxygen <=> 2-Hydroxy-6-oxo-(2'-aminophenyl)-hexa-2,4-dienoate (R05415, EC 1.13.11.-). Catalysed by 2'-aminobiphenyl-2,3-diol 1,2-dioxygenase, small subunit: HGO23_15785.
Acetaldehyde <=> Acetate. Acetaldehyde + NAD+ + H2O <=> Acetate + NADH + H+ (R00710, EC 1.2.1.3). Catalysed by aldehyde dehydrogenase (NAD+): HGO23_15815.
Glycolate <=> Glyoxylate. Glycolate + NADP+ <=> Glyoxylate + NADPH + H+ (R00465, EC 1.1.1.79). Catalysed by glyoxylate/hydroxypyruvate/2-ketogluconate reductase: HGO23_01955; glyoxylate/hydroxypyruvate reductase: ghrA.
(S)-Malate <=> Glyoxylate. (S)-Malate + CoA <=> Acetyl-CoA + H2O + Glyoxylate (R00472, EC 2.3.3.9). Catalysed by malate synthase: aceB (HGO23_04940).
Pyruvate <=> Phosphoenolpyruvate. ATP + Pyruvate <=> ADP + Phosphoenolpyruvate (R00200, EC 2.7.1.40). Catalysed by pyruvate kinase: pykF (HGO23_09110), pyk (HGO23_10645).
Pyruvate <=> Acetyl-CoA. Pyruvate + CoA + NAD+ <=> Acetyl-CoA + CO2 + NADH + H+ (R00209, EC 1.2.1.104). Catalysed by pyruvate dehydrogenase E1 component: aceE (HGO23_15650); dihydrolipoyl dehydrogenase: lpdA (HGO23_15660); pyruvate dehydrogenase E2 component (dihydrolipoyllysine-residue acetyltransferase): aceF (HGO23_15655).
Pyruvate <=> Acetyl-CoA. Acetyl-CoA + Formate <=> CoA + Pyruvate (R00212, EC 2.3.1.54). Catalysed by formate C-acetyltransferase: pflB (HGO23_12405).
Pyruvate + Succinate semialdehyde <=> 2,4-Dihydroxyhept-2-enedioate. Succinate semialdehyde + Pyruvate <=> 2,4-Dihydroxyhept-2-enedioate (R01647, EC 4.1.2.52). Catalysed by 4-hydroxy-2-oxoheptanedioate aldolase: hpaI (HGO23_05345).
Succinate semialdehyde <=> Succinate. Succinate semialdehyde + NAD+ + H2O <=> Succinate + NADH + H+ (R00713, EC 1.2.1.16). Catalysed by succinate-semialdehyde dehydrogenase / glutarate-semialdehyde dehydrogenase: HGO23_05355.
Succinate semialdehyde <=> Succinate. Succinate semialdehyde + NADP+ + H2O <=> Succinate + NADPH + H+ (R00714, EC 1.2.1.16, 1.2.1.79). Catalysed by succinate-semialdehyde dehydrogenase / glutarate-semialdehyde dehydrogenase: HGO23_05355.
(S)-3-Hydroxybutanoyl-CoA <=> Acetoacetyl-CoA. (S)-3-Hydroxybutanoyl-CoA + NADP+ <=> Acetoacetyl-CoA + NADPH + H+ (R01976, EC 1.1.1.157). Catalysed by 3-hydroxybutyryl-CoA dehydrogenase: HGO23_00625, HGO23_07145.
L-Glutamate <=> L-Glutamine. 2 L-Glutamate + NADP+ <=> L-Glutamine + 2-Oxoglutarate + NADPH + H+ (R00114, EC 1.4.1.13). Catalysed by glutamate synthase (NADPH) large chain: gltB; glutamate synthase (NADPH) small chain: HGO23_02115.
2-Oxoglutarate <=> Succinyl-CoA. 2-Oxoglutarate + CoA + NAD+ <=> Succinyl-CoA + CO2 + NADH + H+ (R08549, EC 1.2.1.105). Catalysed by 2-oxoglutarate dehydrogenase E1 component: sucA (HGO23_13420); dihydrolipoyl dehydrogenase: lpdA; 2-oxoglutarate dehydrogenase E2 component (dihydrolipoamide succinyltransferase): odhB (HGO23_13415).
L-Glutamate <=> L-Glutamyl-tRNA(Glu). tRNA(Glu) + L-Glutamate + ATP <=> L-Glutamyl-tRNA(Glu) + Diphosphate + AMP (R05578, EC 6.1.1.17). Catalysed by glutamyl-tRNA synthetase: gltX (HGO23_07220).
L-Glutamyl-tRNA(Glu) <=> (S)-4-Amino-5-oxopentanoate. L-Glutamyl-tRNA(Glu) + NADPH + H+ <=> (S)-4-Amino-5-oxopentanoate + tRNA(Glu) + NADP+ (R04109, EC 1.2.1.70). Catalysed by glutamyl-tRNA reductase: hemA (HGO23_10875).
(S)-4-Amino-5-oxopentanoate <=> 5-Aminolevulinate. 5-Aminolevulinate <=> (S)-4-Amino-5-oxopentanoate (R02272, EC 5.4.3.8). Catalysed by glutamate-1-semialdehyde 2,1-aminomutase: hemL (HGO23_04870).
5-Aminolevulinate <=> Porphobilinogen. 2 5-Aminolevulinate <=> Porphobilinogen + 2 H2O (R00036, EC 4.2.1.24). Catalysed by porphobilinogen synthase: hemB (HGO23_16220).
Porphobilinogen <=> Hydroxymethylbilane. 4 Porphobilinogen + H2O <=> Hydroxymethylbilane + 4 Ammonia (R00084, EC 2.5.1.61). Catalysed by hydroxymethylbilane synthase: hemC (HGO23_18175).
Hydroxymethylbilane <=> Uroporphyrinogen III. Hydroxymethylbilane <=> Uroporphyrinogen III + H2O (R03165, EC 4.2.1.75). Catalysed by uroporphyrinogen-III synthase: hemD (HGO23_18180).
Uroporphyrinogen III <=> Precorrin 2. 2 S-Adenosyl-L-methionine + Uroporphyrinogen III <=> 2 S-Adenosyl-L-homocysteine + Precorrin 2 (R03194, EC 2.1.1.107). Catalysed by uroporphyrin-III C-methyltransferase / precorrin-2 dehydrogenase / sirohydrochlorin ferrochelatase: cobA (HGO23_16445); uroporphyrin-III C-methyltransferase: cobA (HGO23_10415); uroporphyrin-III C-methyltransferase: hemX (HGO23_18185).
Precorrin 2 <=> Sirohydrochlorin. Precorrin 2 + NAD+ <=> Sirohydrochlorin + NADH + H+ (R03947, EC 1.3.1.76). Catalysed by uroporphyrin-III C-methyltransferase / precorrin-2 dehydrogenase / sirohydrochlorin ferrochelatase: cobA.
Isocitrate <=> Glyoxylate. Isocitrate <=> Succinate + Glyoxylate (R00479, EC 4.1.3.1). Catalysed by isocitrate/methylisocitrate lyase: aceA.
3-Phospho-D-glycerate <=> 3-Phosphonooxypyruvate. 3-Phospho-D-glycerate + NAD+ <=> 3-Phosphonooxypyruvate + NADH + H+ (R01513, EC 1.1.1.95). Catalysed by D-3-phosphoglycerate dehydrogenase / 2-oxoglutarate reductase: serA (HGO23_15360).
D-Ribose 5-phosphate <=> 5-Phospho-alpha-D-ribose 1-diphosphate. ATP + D-Ribose 5-phosphate <=> AMP + 5-Phospho-alpha-D-ribose 1-diphosphate (R01049, EC 2.7.6.1). Catalysed by ribose-phosphate pyrophosphokinase: HGO23_10890.
Glutaconyl-1-CoA <=> Crotonoyl-CoA. Glutaconyl-1-CoA <=> Crotonoyl-CoA + CO2 (R03028, EC 1.3.8.6, 7.2.4.5). Catalysed by glutaconyl-CoA/methylmalonyl-CoA decarboxylase subunit gamma: HGO23_10830.
L-Serine <=> O-Acetyl-L-serine. L-Serine + Acetyl-CoA <=> O-Acetyl-L-serine + CoA (R00586, EC 2.3.1.30). Catalysed by serine O-acetyltransferase: cysE (HGO23_19035).
Hydrogen sulfide + O-Acetyl-L-serine <=> Acetate + L-Cysteine. O-Acetyl-L-serine + Hydrogen sulfide <=> L-Cysteine + Acetate (R00897, EC 2.5.1.47). Catalysed by cysteine synthase: cysK (HGO23_07165).
L-Serine <=> 5,10-Methylenetetrahydromethanopterin. L-Serine + 5,6,7,8-Tetrahydromethanopterin <=> 5,10-Methylenetetrahydromethanopterin + Glycine + H2O (R09099, EC 2.1.2.1). Catalysed by glycine hydroxymethyltransferase: HGO23_06895.
2-Phospho-D-glycerate <=> 3-Phospho-D-glycerate (R01518, EC 5.4.2.11). Catalysed by 2,3-bisphosphoglycerate-dependent phosphoglycerate mutase: gpmA (HGO23_13330); 2,3-bisphosphoglycerate-dependent phosphoglycerate mutase: gpmB (HGO23_03505).
alpha-D-Glucose 6-phosphate <=> beta-D-Fructose 6-phosphate (R02740, EC 5.3.1.9). Catalysed by glucose-6-phosphate isomerase: pgi.
2,5-Dihydroxybenzoate <=> Maleylpyruvate. 2,5-Dihydroxybenzoate + Oxygen <=> Maleylpyruvate (R02656, EC 1.13.11.4). Catalysed by gentisate 1,2-dioxygenase: HGO23_11075.
4-Hydroxybenzoate <=> Phenol. 4-Hydroxybenzoate <=> Phenol + CO2 (R01238, EC 4.1.1.61). Catalysed by flavin prenyltransferase: HGO23_07550.
4-Hydroxybenzoate <=> 4-Hydroxybenzoyl-CoA. 4-Hydroxybenzoyl-CoA + H2O <=> 4-Hydroxybenzoate + CoA (R01301, EC 3.1.2.23). Catalysed by 4-hydroxybenzoyl-CoA thioesterase: HGO23_11085.
S-(Hydroxymethyl)glutathione <=> S-Formylglutathione. S-(Hydroxymethyl)glutathione + NAD+ <=> S-Formylglutathione + NADH + H+ (R06983, EC 1.1.1.284). Catalysed by S-(hydroxymethyl)glutathione dehydrogenase / alcohol dehydrogenase: HGO23_05485.
S-Formylglutathione <=> Formate. S-Formylglutathione + H2O <=> Formate + Glutathione (R00527, EC 3.1.2.12). Catalysed by S-formylglutathione hydrolase: fghA (HGO23_05480).
D-Gluconic acid <=> 6-Phospho-D-gluconate. ATP + D-Gluconic acid <=> ADP + 6-Phospho-D-gluconate (R01737, EC 2.7.1.12). Catalysed by gluconokinase: gntK (HGO23_17135).
D-Gluconic acid <=> 2-Keto-D-gluconic acid. D-Gluconic acid + NADP+ <=> 2-Keto-D-gluconic acid + NADPH + H+ (R01739, EC 1.1.1.215). Catalysed by glyoxylate/hydroxypyruvate/2-ketogluconate reductase: HGO23_01955.
L-Aspartate 4-semialdehyde <=> (2S,4S)-4-Hydroxy-2,3,4,5-tetrahydrodipicolinate. L-Aspartate 4-semialdehyde + Pyruvate <=> (2S,4S)-4-Hydroxy-2,3,4,5-tetrahydrodipicolinate + H2O (R10147, EC 4.3.3.7). Catalysed by 4-hydroxy-tetrahydrodipicolinate synthase: dapA (HGO23_08650).
2-Oxohept-3-enedioate <=> 2,4-Dihydroxyhept-2-enedioate. 2-Oxohept-3-enedioate + H2O <=> 2,4-Dihydroxyhept-2-enedioate (R04132, EC 4.2.1.-). Catalysed by 2-oxo-hept-3-ene-1,7-dioate hydratase: hpaH (HGO23_05350).
3-Hydroxypimeloyl-CoA <=> 3-Oxopimeloyl-CoA. 3-Hydroxypimeloyl-CoA + NAD+ <=> 3-Oxopimeloyl-CoA + NADH + H+ (R05305, EC 1.1.1.35). Catalysed by 3-hydroxyacyl-CoA dehydrogenase / enoyl-CoA hydratase / 3-hydroxybutyryl-CoA epimerase: fadJ; 3-hydroxyacyl-CoA dehydrogenase / enoyl-CoA hydratase / 3-hydroxybutyryl-CoA epimerase / enoyl-CoA isomerase: fadB.
3-Oxopimeloyl-CoA <=> Glutaryl-CoA. 3-Oxopimeloyl-CoA + CoA <=> Glutaryl-CoA + Acetyl-CoA (R05586, EC 2.3.1.16). Catalysed by acetyl-CoA acyltransferase: fadA, fadI.
Ammonia <=> L-Glutamine. ATP + L-Glutamate + Ammonia <=> ADP + Orthophosphate + L-Glutamine (R00253, EC 6.3.1.2). Catalysed by glutamine synthetase: glnA (HGO23_01045).
3'-Phosphoadenylyl sulfate <=> Adenylyl sulfate. 3'-Phosphoadenylyl sulfate + H2O <=> Adenylyl sulfate + Orthophosphate (R00508, EC 3.1.3.7). Catalysed by 3'(2'), 5'-bisphosphate nucleotidase: cysQ (HGO23_17865).
O-Succinyl-L-homoserine + Hydrogen sulfide <=> L-Homocysteine + Succinate (R01288, EC 2.5.1.48). Catalysed by cystathionine gamma-synthase: metB (HGO23_18780).
Anthraniloyl-CoA <=> 2-Amino-5-oxocyclohex-1-enecarbonyl-CoA. Anthraniloyl-CoA + Oxygen + 2 NADH + 2 H+ <=> 2-Amino-5-oxocyclohex-1-enecarbonyl-CoA + H2O + 2 NAD+ (R03998, EC 1.14.13.40). Catalysed by anthraniloyl-CoA monooxygenase: HGO23_11080.
Anthraniloyl-CoA <=> 2-Amino-5-oxocyclohex-1-enecarbonyl-CoA. Anthraniloyl-CoA + Oxygen + 2 NADPH + 2 H+ <=> 2-Amino-5-oxocyclohex-1-enecarbonyl-CoA + H2O + 2 NADP+ (R03999, EC 1.14.13.40). Catalysed by anthraniloyl-CoA monooxygenase: HGO23_11080.
Thiosulfate <=> Sulfite. Thiosulfate + Cyanide ion <=> Sulfite + Thiocyanate (R01931, EC 2.8.1.1). Catalysed by thiosulfate/3-mercaptopyruvate sulfurtransferase: sseA (HGO23_13165); thiosulfate sulfurtransferase: glpE (HGO23_00730).
D-Glucose 1-phosphate <=> UDP-glucose. UTP + D-Glucose 1-phosphate <=> Diphosphate + UDP-glucose (R00289, EC 2.7.7.9). Catalysed by UTP--glucose-1-phosphate uridylyltransferase: galU (HGO23_09550).
UDP-glucose <=> UDP-glucuronate. UDP-glucose + H2O + 2 NAD+ <=> UDP-glucuronate + 2 NADH + 2 H+ (R00286, EC 1.1.1.22). Catalysed by UDPglucose 6-dehydrogenase: HGO23_09555.
O-Phospho-L-serine <=> L-Serine. O-Phospho-L-serine + H2O <=> L-Serine + Orthophosphate (R00582, EC 3.1.3.3). Catalysed by phosphoserine phosphatase: serB (HGO23_03545).
(R)-Lactate <=> Pyruvate. (R)-Lactate + NAD+ <=> Pyruvate + NADH + H+ (R00704, EC 1.1.1.28). Catalysed by D-lactate dehydrogenase (quinone): dld (HGO23_08270); D-lactate dehydrogenase: HGO23_10545.
Ethanol <=> Acetaldehyde. Ethanol + NAD+ <=> Acetaldehyde + NADH + H+ (R00754, EC 1.1.1.1). Catalysed by S-(hydroxymethyl)glutathione dehydrogenase / alcohol dehydrogenase: HGO23_05485; alcohol dehydrogenase: yiaY (HGO23_12590).
D-Fructose 1-phosphate <=> Glycerone phosphate. D-Fructose 1-phosphate <=> Glycerone phosphate + D-Glyceraldehyde (R02568, EC 4.1.2.13). Catalysed by fructose-bisphosphate aldolase, class II: fbaA; fructose-bisphosphate aldolase, class I: fbaB.
D-Glucose 1-phosphate <=> alpha-D-Glucose. D-Glucose 1-phosphate + H2O <=> alpha-D-Glucose + Orthophosphate (R00947, EC 3.1.3.10). Catalysed by glucose-1-phosphatase: yihX (HGO23_01035).
D-Glucose 1-phosphate <=> alpha-D-Glucose 6-phosphate (R00959, EC 5.4.2.2). Catalysed by phosphoglucomutase: pgm (HGO23_13505).
myo-Inositol <=> 2,4,6/3,5-Pentahydroxycyclohexanone. myo-Inositol + NAD+ <=> 2,4,6/3,5-Pentahydroxycyclohexanone + NADH + H+ (R01183, EC 1.1.1.18). Catalysed by myo-inositol 2-dehydrogenase / D-chiro-inositol 1-dehydrogenase: iolG (HGO23_05410).
2,4,6/3,5-Pentahydroxycyclohexanone <=> 3D-3,5/4-Trihydroxycyclohexane-1,2-dione. 2,4,6/3,5-Pentahydroxycyclohexanone <=> 3D-3,5/4-Trihydroxycyclohexane-1,2-dione + H2O (R02782, EC 4.2.1.44). Catalysed by inosose dehydratase: iolE (HGO23_05430).
3D-3,5/4-Trihydroxycyclohexane-1,2-dione <=> 5-Deoxy-D-glucuronate. 3D-3,5/4-Trihydroxycyclohexane-1,2-dione + H2O <=> 5-Deoxy-D-glucuronate (R08603, EC 3.7.1.22). Catalysed by 3D-(3,5/4)-trihydroxycyclohexane-1,2-dione acylhydrolase (decyclizing): iolD (HGO23_05405).
5-Deoxy-D-glucuronate <=> 2-Deoxy-5-keto-D-gluconic acid (R08503, EC 5.3.1.30). Catalysed by 5-deoxy-glucuronate isomerase: iolB (HGO23_05435).
2-Deoxy-5-keto-D-gluconic acid <=> 2-Deoxy-5-keto-D-gluconic acid 6-phosphate. 2-Deoxy-5-keto-D-gluconic acid + ATP <=> 2-Deoxy-5-keto-D-gluconic acid 6-phosphate + ADP (R05661, EC 2.7.1.92). Catalysed by 5-dehydro-2-deoxygluconokinase: iolC (HGO23_05425).
Benzoyl phosphate <=> Benzoate. Benzoyl phosphate + H2O <=> Benzoate + Orthophosphate (R01421, EC 3.6.1.7). Catalysed by acylphosphatase: yccX (HGO23_08045).
D-Glucuronate <=> D-Fructuronate (R01482, EC 5.3.1.12). Catalysed by glucuronate isomerase: uxaC.
Pyridoxamine <=> Pyridoxal. Pyridoxamine + H2O + Oxygen <=> Pyridoxal + Ammonia + Hydrogen peroxide (R01710, EC 1.4.3.5). Catalysed by pyridoxamine 5'-phosphate oxidase: pdxH (HGO23_09195).
Pyridoxine <=> Pyridoxal. Pyridoxine + Oxygen <=> Pyridoxal + Hydrogen peroxide (R01711, EC 1.4.3.5). Catalysed by pyridoxamine 5'-phosphate oxidase: pdxH.
L-Homoserine <=> O-Phospho-L-homoserine. ATP + L-Homoserine <=> ADP + O-Phospho-L-homoserine (R01771, EC 2.7.1.39). Catalysed by homoserine kinase: thrB (HGO23_03480).
O-Phospho-L-homoserine <=> L-Threonine. O-Phospho-L-homoserine + H2O <=> L-Threonine + Orthophosphate (R01466, EC 4.2.3.1). Catalysed by threonine synthase: thrC (HGO23_03475).
L-Homoserine <=> L-Aspartate 4-semialdehyde. L-Homoserine + NAD+ <=> L-Aspartate 4-semialdehyde + NADH + H+ (R01773, EC 1.1.1.3). Catalysed by bifunctional aspartokinase / homoserine dehydrogenase 1: thrA; bifunctional aspartokinase / homoserine dehydrogenase 2: HGO23_18775.
L-Homoserine <=> L-Aspartate 4-semialdehyde. L-Homoserine + NADP+ <=> L-Aspartate 4-semialdehyde + NADPH + H+ (R01775, EC 1.1.1.3). Catalysed by bifunctional aspartokinase / homoserine dehydrogenase 1: thrA; bifunctional aspartokinase / homoserine dehydrogenase 2: HGO23_18775.
L-Homoserine <=> O-Succinyl-L-homoserine. Succinyl-CoA + L-Homoserine <=> CoA + O-Succinyl-L-homoserine (R01777, EC 2.3.1.46). Catalysed by homoserine O-succinyltransferase/O-acetyltransferase: metA (HGO23_04925).
D-Mannonate <=> D-Fructuronate. D-Mannonate + NAD+ <=> D-Fructuronate + NADH + H+ (R02454, EC 1.1.1.57). Catalysed by fructuronate reductase: HGO23_17245.
4-Hydroxyphenylacetate <=> 3,4-Dihydroxyphenylacetate. 4-Hydroxyphenylacetate + Oxygen + NADH + H+ <=> 3,4-Dihydroxyphenylacetate + NAD+ + H2O (R02698, EC 1.14.14.9). Catalysed by 4-hydroxyphenylacetate 3-monooxygenase: hpaB (HGO23_05330), HGO23_17980; flavin reductase (NADH): hpaC (HGO23_05325).
N-Succinyl-LL-2,6-diaminoheptanedioate <=> LL-2,6-Diaminoheptanedioate. N-Succinyl-LL-2,6-diaminoheptanedioate + H2O <=> Succinate + LL-2,6-Diaminoheptanedioate (R02734, EC 3.5.1.18). Catalysed by succinyl-diaminopimelate desuccinylase: dapE (HGO23_08690).
LL-2,6-Diaminoheptanedioate <=> meso-2,6-Diaminoheptanedioate (R02735, EC 5.1.1.7). Catalysed by diaminopimelate epimerase: dapF (HGO23_18155).
meso-2,6-Diaminoheptanedioate <=> L-Lysine. meso-2,6-Diaminoheptanedioate <=> L-Lysine + CO2 (R00451, EC 4.1.1.20). Catalysed by diaminopimelate decarboxylase: lysA (HGO23_14240).
L-Fuculose 1-phosphate <=> (S)-Lactaldehyde + Glycerone phosphate. L-Fuculose 1-phosphate <=> Glycerone phosphate + (S)-Lactaldehyde (R02262, EC 4.1.2.17). Catalysed by L-fuculose-phosphate aldolase: HGO23_07255.
D-Fructose <=> D-Fructose 1-phosphate. Protein N(pi)-phospho-L-histidine + D-Fructose <=> Protein histidine + D-Fructose 1-phosphate (R03232, EC 2.7.1.202). Catalysed by fructose PTS system EIIBC or EIIC component: fruA (HGO23_17210).
7-Methyl-3-oxo-6-octenoyl-CoA <=> 5-Methylhex-4-enoyl-CoA + Acetyl-CoA. 7-Methyl-3-oxo-6-octenoyl-CoA + CoA <=> 5-Methylhex-4-enoyl-CoA + Acetyl-CoA (R08091, EC 2.3.1.16). Catalysed by acetyl-CoA acyltransferase: fadA, fadI.
(2E)-5-Methylhexa-2,4-dienoyl-CoA <=> 3-Hydroxy-5-methylhex-4-enoyl-CoA. (2E)-5-Methylhexa-2,4-dienoyl-CoA + H2O <=> 3-Hydroxy-5-methylhex-4-enoyl-CoA (R08093, EC 4.2.1.17). Catalysed by enoyl-CoA hydratase: HGO23_00635; 3-hydroxyacyl-CoA dehydrogenase / enoyl-CoA hydratase / 3-hydroxybutyryl-CoA epimerase: fadJ; 3-hydroxyacyl-CoA dehydrogenase / enoyl-CoA hydratase / 3-hydroxybutyryl-CoA epimerase / enoyl-CoA isomerase: fadB.
3-Hydroxy-5-methylhex-4-enoyl-CoA <=> 5-Methyl-3-oxo-4-hexenoyl-CoA. 3-Hydroxy-5-methylhex-4-enoyl-CoA + NAD+ <=> 5-Methyl-3-oxo-4-hexenoyl-CoA + NADH + H+ (R08094, EC 1.1.1.35). Catalysed by 3-hydroxyacyl-CoA dehydrogenase / enoyl-CoA hydratase / 3-hydroxybutyryl-CoA epimerase: fadJ; 3-hydroxyacyl-CoA dehydrogenase / enoyl-CoA hydratase / 3-hydroxybutyryl-CoA epimerase / enoyl-CoA isomerase: fadB.
5-Methyl-3-oxo-4-hexenoyl-CoA <=> 3-Methylcrotonyl-CoA. 5-Methyl-3-oxo-4-hexenoyl-CoA + CoA <=> 3-Methylcrotonyl-CoA + Acetyl-CoA (R08095, EC 2.3.1.16). Catalysed by acetyl-CoA acyltransferase: fadA, fadI.
O-Phospho-L-serine <=> 3-Phosphonooxypyruvate. O-Phospho-L-serine + 2-Oxoglutarate <=> 3-Phosphonooxypyruvate + L-Glutamate (R04173, EC 2.6.1.52). Catalysed by phosphoserine aminotransferase: serC (HGO23_12380).
2,3,4,5-Tetrahydrodipicolinate <=> (2S,4S)-4-Hydroxy-2,3,4,5-tetrahydrodipicolinate. 2,3,4,5-Tetrahydrodipicolinate + NAD+ + H2O <=> (2S,4S)-4-Hydroxy-2,3,4,5-tetrahydrodipicolinate + NADH + H+ (R04198, EC 1.17.1.8). Catalysed by 4-hydroxy-tetrahydrodipicolinate reductase: dapB (HGO23_03290).
2,3,4,5-Tetrahydrodipicolinate <=> (2S,4S)-4-Hydroxy-2,3,4,5-tetrahydrodipicolinate. 2,3,4,5-Tetrahydrodipicolinate + NADP+ + H2O <=> (2S,4S)-4-Hydroxy-2,3,4,5-tetrahydrodipicolinate + NADPH + H+ (R04199, EC 1.17.1.8). Catalysed by 4-hydroxy-tetrahydrodipicolinate reductase: dapB.
2,3,4,5-Tetrahydrodipicolinate <=> N-Succinyl-2-L-amino-6-oxoheptanedioate. Succinyl-CoA + 2,3,4,5-Tetrahydrodipicolinate + H2O <=> CoA + N-Succinyl-2-L-amino-6-oxoheptanedioate (R04365, EC 2.3.1.117). Catalysed by 2,3,4,5-tetrahydropyridine-2,6-dicarboxylate N-succinyltransferase: dapD (HGO23_16700).
Chloroacetaldehyde <=> Chloroacetic acid. Chloroacetaldehyde + NAD+ + H2O <=> Chloroacetic acid + NADH + H+ (R05286, EC 1.2.1.3). Catalysed by aldehyde dehydrogenase (NAD+): HGO23_15815.
trans-3-Chloro-2-propene-1-ol <=> trans-3-Chloroallyl aldehyde. trans-3-Chloro-2-propene-1-ol + NAD+ <=> trans-3-Chloroallyl aldehyde + NADH + H+ (R05233, EC 1.1.1.1). Catalysed by S-(hydroxymethyl)glutathione dehydrogenase / alcohol dehydrogenase: HGO23_05485; alcohol dehydrogenase: yiaY.
trans-3-Chloroallyl aldehyde <=> trans-3-Chloroacrylic acid. trans-3-Chloroallyl aldehyde + H2O <=> trans-3-Chloroacrylic acid + 2 H+ (R05237, EC 1.2.1.3). Catalysed by aldehyde dehydrogenase (NAD+): HGO23_15815.
cis-3-Chloro-2-propene-1-ol <=> cis-3-Chloroallyl aldehyde. cis-3-Chloro-2-propene-1-ol + NAD+ <=> cis-3-Chloroallyl aldehyde + NADH + H+ (R05234, EC 1.1.1.1). Catalysed by S-(hydroxymethyl)glutathione dehydrogenase / alcohol dehydrogenase: HGO23_05485; alcohol dehydrogenase: yiaY.
cis-3-Chloroallyl aldehyde <=> cis-3-Chloroacrylic acid. cis-3-Chloroallyl aldehyde + H2O <=> cis-3-Chloroacrylic acid + 2 H+ (R05238, EC 1.2.1.3). Catalysed by aldehyde dehydrogenase (NAD+): HGO23_15815.
Phenylacetaldehyde <=> Phenylacetic acid. Phenylacetaldehyde + NAD+ + H2O <=> Phenylacetic acid + NADH + H+ (R02536, EC 1.2.1.39). Catalysed by phenylacetaldehyde dehydrogenase: HGO23_03135.
Benzoylacetyl-CoA <=> Benzoyl-CoA. Benzoylacetyl-CoA + CoA <=> Benzoyl-CoA + Acetyl-CoA (R05506, EC 2.3.1.16). Catalysed by acetyl-CoA acyltransferase: fadA, fadI.
Urea-1-carboxylate <=> CO2. Urea-1-carboxylate + H2O <=> 2 CO2 + 2 Ammonia (R00005, EC 3.5.1.54). Catalysed by allophanate hydrolase: atzF (HGO23_02235).
1-Hydroxymethylnaphthalene <=> 1-Naphthaldehyde. 1-Hydroxymethylnaphthalene + NAD+ <=> 1-Naphthaldehyde + NADH + H+ (R06917, EC 1.1.1.1). Catalysed by S-(hydroxymethyl)glutathione dehydrogenase / alcohol dehydrogenase: HGO23_05485; alcohol dehydrogenase: yiaY.
(2-Naphthyl)methanol <=> 2-Naphthaldehyde. (2-Naphthyl)methanol + NAD+ <=> 2-Naphthaldehyde + NADH + H+ (R06927, EC 1.1.1.1). Catalysed by S-(hydroxymethyl)glutathione dehydrogenase / alcohol dehydrogenase: HGO23_05485; alcohol dehydrogenase: yiaY.
Phenylacetonitrile <=> Phenylacetic acid. Phenylacetonitrile + 2 H2O <=> Phenylacetic acid + Ammonia (R07855, EC 3.5.5.1). Catalysed by nitrilase: HGO23_11065.
3-Hydroxy-5-oxohexanoate <=> 3-Hydroxy-5-oxohexanoyl-CoA. 3-Hydroxy-5-oxohexanoate + Acetyl-CoA <=> 3-Hydroxy-5-oxohexanoyl-CoA + Acetate (R07832, EC 2.8.3.8). Catalysed by acetate CoA/acetoacetate CoA-transferase alpha subunit: atoD (HGO23_14915); acetate CoA/acetoacetate CoA-transferase beta subunit: HGO23_14920.
Thiobenzamide <=> Thiobenzamide S-oxide. Thiobenzamide + Oxygen + NADPH + H+ <=> Thiobenzamide S-oxide + NADP+ + H2O (R07836, EC 1.14.13.-). Catalysed by monooxygenase: HGO23_00070.
Thiobenzamide S-oxide <=> Thiobenzamide S,S-dioxide. Thiobenzamide S-oxide + NADPH + H+ + Oxygen <=> Thiobenzamide S,S-dioxide + NADP+ + H2O (R07837, EC 1.14.13.-). Catalysed by monooxygenase: HGO23_00070.
Benzonitrile <=> Benzoate. Benzonitrile + 2 H2O <=> Benzoate + Ammonia (R05591, EC 3.5.5.1). Catalysed by nitrilase: HGO23_11065.
Trinitrotoluene <=> 4-Hydroxylamino-2,6-dinitrotoluene. Trinitrotoluene + 2 NADPH + 2 H+ <=> 4-Hydroxylamino-2,6-dinitrotoluene + 2 NADP+ + H2O (R08014, EC 1.-.-.-). Catalysed by N-ethylmaleimide reductase: HGO23_10185.
Trinitrotoluene <=> 4-Hydroxylamino-2,6-dinitrotoluene. Trinitrotoluene + 2 NADH + 2 H+ <=> 4-Hydroxylamino-2,6-dinitrotoluene + 2 NAD+ + H2O (R08017, EC 1.-.-.-). Catalysed by N-ethylmaleimide reductase: HGO23_10185.
Trinitrotoluene <=> 2-Hydroxylamino-4,6-dinitrotoluene. Trinitrotoluene + 2 NADH + 2 H+ <=> 2-Hydroxylamino-4,6-dinitrotoluene + 2 NAD+ + H2O (R08042, EC 1.-.-.-). Catalysed by N-ethylmaleimide reductase: HGO23_10185.
1D-chiro-Inositol <=> 1-Keto-D-chiro-inositol. 1D-chiro-Inositol + NAD+ <=> 1-Keto-D-chiro-inositol + NADH + H+ (R09951, EC 1.1.1.369). Catalysed by myo-inositol 2-dehydrogenase / D-chiro-inositol 1-dehydrogenase: iolG.
3,24-Dioxocholest-4-en-26-oyl-CoA <=> 3-Oxochol-4-en-24-oyl-CoA. 3,24-Dioxocholest-4-en-26-oyl-CoA + CoA <=> 3-Oxochol-4-en-24-oyl-CoA + Propanoyl-CoA (R13467, EC 2.3.1.16). Catalysed by acetyl-CoA acyltransferase: fadA, fadI.
3,22-Dioxochol-4-en-24-oyl-CoA <=> 3-Oxopregnene-20-carboxyl-CoA. 3,22-Dioxochol-4-en-24-oyl-CoA + CoA <=> 3-Oxopregnene-20-carboxyl-CoA + Acetyl-CoA (R13471, EC 2.3.1.16). Catalysed by acetyl-CoA acyltransferase: fadA, fadI.
3-[(3aS,4S,5R,7aS)-5-Hydroxy-7a-methyl-1-oxooctahydro-1H-inden-4-yl]-3-oxopropanoyl-CoA <=> (3aS,4S,5R,7aS)-5-Hydroxy-7a-methyl-1-oxooctahydro-1H-indene-4-carboxyl-CoA + Acetyl-CoA. 3-[(3aS,4S,5R,7aS)-5-Hydroxy-7a-methyl-1-oxooctahydro-1H-inden-4-yl]-3-oxopropanoyl-CoA + CoA <=> (3aS,4S,5R,7aS)-5-Hydroxy-7a-methyl-1-oxooctahydro-1H-indene-4-carboxyl-CoA + Acetyl-CoA (R13479, EC 2.3.1.16). Catalysed by acetyl-CoA acyltransferase: fadA, fadI.
9-Carboxy-6-methyl-3,7-dioxononanoyl-CoA <=> 7-Carboxy-4-methyl-5-oxoheptanoyl-CoA. 9-Carboxy-6-methyl-3,7-dioxononanoyl-CoA + CoA <=> 7-Carboxy-4-methyl-5-oxoheptanoyl-CoA + Acetyl-CoA (R13483, EC 2.3.1.16). Catalysed by acetyl-CoA acyltransferase: fadA, fadI.
Guanidine <=> Carboxyguanidine. ATP + Guanidine + HCO3- <=> ADP + Orthophosphate + Carboxyguanidine (R13626, EC 6.3.4.26). Catalysed by urea/guanidine carboxylase: uca (HGO23_02240).

Other genes on the map
fdx (HGO23_06945): ISC system 2Fe-2S type ferredoxin [K04755]
sfnG (HGO23_04815): dimethyl sulfone monooxygenase SfnG [K17228; EC 1.14.14.35]

This pathway is Microbial metabolism in diverse environments - Xenorhabdus budapestensis.
KEGG pathway xbu01120

Modules complete in this genome
Pentose phosphate pathway (Pentose phosphate cycle) (M00004)
Pentose phosphate pathway, oxidative phase, glucose-6P => ribulose-5P (M00006)
Pentose phosphate pathway, non-oxidative phase, fructose-6P => ribose-5P (M00007)
Assimilatory sulfate reduction, sulfate => H2S (M00176)
Homoprotocatechuate degradation, homoprotocatechuate => 2-oxohept-3-enedioate (M00533)
Phosphate acetyltransferase-acetate kinase pathway, acetyl-CoA => acetate (M00579)
CAM (Crassulacean acid metabolism), dark (M00168)
Phenylacetate degradation, phenylaxetate => acetyl-CoA/succinyl-CoA (M00878)
Methylcitrate cycle (M00982)
